One subsystem of Seed224308_1_SEED_model: B. subtilis (wbryant/incognito), a genome-scale metabolic model of an organism or community that the file does not name: 3 reactions and 5 genes.
The model file names no subsystems; reactions are grouped by the subsystem or pathway that their identifiers have in BiGG, VMH, KEGG or MetaCyc, so a group may be only a fragment of its pathway.

reaction | equation | compartment | EC | gene rule | PMID
FMNH2-dependent monooxygenase (methanesulfonate) | FMNH2 + methanesulfonate + O2 -> H2O + Sulfite + Formaldehyde + FMN | cytosol | 1.14.14.34 | Bsu0885 | -
hydrogen-sulfide:NADP+ oxidoreductase | 4 H+ + Sulfite + 3 NADPH -> 3 NADP + 3 H2O + H2S | cytosol | 1.8.1.2 | Bsu3340 and Bsu3341 | -
adenosine 3',5'-bisphosphate,sulfite:oxidized-thioredoxin oxidoreductase | 3-phosphoadenylylsulfate + trdrd -> trdox + Adenosine 3-5-bisphosphate + Sulfite | cytosol | 1.8.4.8 | Bsu1093 or Bsu1559 | -

Genes: Bsu3340, Bsu3341, Bsu0885, Bsu1093, Bsu1559

Subsystem: Sulfur metabolism